# Cardiolipin Biosynthesis CL(18:2(9Z,12Z)/20:1(11Z)/20:1(11Z)/20:1(11Z)) (SMP0099800, PW100823)

Organism: Drosophila melanogaster
Category: Metabolic

## Description
Cardiolipin (CL) is an important component of the inner mitochondrial membrane where it constitutes about 20% of the total lipid composition. It is essential for the optimal function of numerous enzymes that are involved in mitochondrial energy metabolism (Wikipedia). Cardiolipin biosynthesis occurs mainly in the mitochondria, but there also exists an alternative synthesis route for CDP-diacylglycerol that takes place in the endoplasmic reticulum. This second route may supplement this pathway. All membrane-localized enzymes are coloured dark green in the image. First, dihydroxyacetone phosphate (or glycerone phosphate) from glycolysis is used by the cytosolic enzyme glycerol-3-phosphate dehydrogenase [NAD(+)] to synthesize sn-glycerol 3-phosphate. Second, the mitochondrial outer membrane enzyme glycerol-3-phosphate acyltransferase esterifies an acyl-group to the sn-1 position of sn-glycerol 3-phosphate to form 1-acyl-sn-glycerol 3-phosphate (lysophosphatidic acid or LPA). Third, the enzyme 1-acyl-sn-glycerol-3-phosphate acyltransferase converts LPA into phosphatidic acid (PA or 1,2-diacyl-sn-glycerol 3-phosphate) by esterifying an acyl-group to the sn-2 position of the glycerol backbone. PA is then transferred to the inner mitochondrial membrane to continue cardiolipin synthesis. Fourth, magnesium-dependent phosphatidate cytidylyltransferase catalyzes the conversion of PA into CDP-diacylglycerol. Fifth, CDP-diacylglycerol--glycerol-3-phosphate 3-phosphatidyltransferase synthesizes phosphatidylglycerophosphate (PGP). Sixth, phosphatidylglycerophosphatase and protein-tyrosine phosphatase dephosphorylates PGP to form phosphatidylglycerol (PG). Last, cardiolipin synthase catalyzes the synthesis of cardiolipin by transferring a phosphatidyl group from a second CDP-diacylglycerol to PG. It requires a divalent metal cation cofactor.

## Reactions
1. NADH + Dihydroxyacetone phosphate + Hydrogen Ion => NAD + Glycerol 3-phosphate; enzyme: Glycerol-3-phosphate dehydrogenase [NAD(+)], cytoplasmic (Gpdh)
2. Linoleoyl-CoA + Glycerol 3-phosphate => Coenzyme A + LPA(18:2(9Z,12Z)/0:0); enzyme: BcDNA.GH07066 (mino)
3. Gondoyl-CoA + LPA(18:2(9Z,12Z)/0:0) => Coenzyme A + PA(18:2(9Z,12Z)/20:1(11Z)); enzyme: 1-acyl-sn-glycerol-3-phosphate acyltransferase (Agpat1)
4. Transport: PA(18:2(9Z,12Z)/20:1(11Z)) [Mitochondrial Outer Membrane] => PA(18:2(9Z,12Z)/20:1(11Z)) [Mitochondrial Inner Membrane]
5. Cytidine triphosphate + PA(18:2(9Z,12Z)/20:1(11Z)) => CDP-DG(18:2(9Z,12Z)/20:1(11Z)) + Pyrophosphate; enzyme: Phosphatidate cytidylyltransferase (CdsA-RA); EC 2.7.7.41
6. CDP-DG(18:2(9Z,12Z)/20:1(11Z)) + Glycerol 3-phosphate => Cytidine monophosphate + PGP(18:2(9Z,12Z)/20:1(11Z)); enzyme: CDP-diacylglycerol--glycerol-3-phosphate 3-phosphatidyltransferase (PL D); EC 2.7.8.5
7. PGP(18:2(9Z,12Z)/20:1(11Z)) + Water => PG(18:2(9Z,12Z)/20:1(11Z)) + Phosphate; enzyme: Phosphatidylglycerophosphatase and protein-tyrosine phosphatase 1 (PTPMT1)
8. PG(18:2(9Z,12Z)/20:1(11Z)) + CDP-DG(20:1(11Z)/20:1(11Z)) => Cytidine monophosphate + CL(18:2(9Z,12Z)/20:1(11Z)/20:1(11Z)/20:1(11Z)); enzyme: Probable cardiolipin synthase (CMP-forming) (CLS)

## Linked pathways
Glycolysis via Dihydroxyacetone phosphate

## Proteins
Phosphatidate cytidylyltransferase (CdsA-RA, B6IDT4); BcDNA.GH07066 (mino, Q9Y137); 1-acyl-sn-glycerol-3-phosphate acyltransferase (Agpat1, Q9VYJ4); Glycerol-3-phosphate dehydrogenase [NAD(+)], cytoplasmic (Gpdh, Q9VML0); CDP-diacylglycerol--glycerol-3-phosphate 3-phosphatidyltransferase (PL D, Q9VE36); Phosphatidylglycerophosphatase and protein-tyrosine phosphatase 1 (PTPMT1, Q9VCI6); Probable cardiolipin synthase (CMP-forming) (CLS, Q9VBN4)

## Metabolites
CDP-DG(18:2(9Z,12Z)/20:1(11Z)); CDP-DG(20:1(11Z)/20:1(11Z)); CL(18:2(9Z,12Z)/20:1(11Z)/20:1(11Z)/20:1(11Z)); Coenzyme A; Cytidine monophosphate; Cytidine triphosphate; Dihydroxyacetone phosphate; Glycerol 3-phosphate; Gondoyl-CoA; Hydrogen Ion; LPA(18:2(9Z,12Z)/0:0); Linoleoyl-CoA; NAD; NADH; PA(18:2(9Z,12Z)/20:1(11Z)); PG(18:2(9Z,12Z)/20:1(11Z)); PGP(18:2(9Z,12Z)/20:1(11Z)); Phosphate; Pyrophosphate; Water